Achromobacter xylosoxidans GCA_001299215.1 (cristalzucsd/Achromobacter_xylosoxidans): Glycolysis / Gluconeogenesis
Organism: Achromobacter xylosoxidans
19 reactions and 24 genes.
The model file names no subsystems; reactions are grouped by the subsystem or pathway that their identifiers have in BiGG, VMH, KEGG or MetaCyc, so a group may be only a fragment of its pathway.

- D-Fructose 1,6-bisphosphate + H2O -> Phosphate + D-Fructose 6-phosphate in the cytoplasm. Fructose-bisphosphatase (EC 3.1.3.11), encoded by G_CUK09614__46__1.
- D-Glucose 6-phosphate <-> D-Fructose 6-phosphate in the cytoplasm. Glucose-6-phosphate isomerase (EC 5.3.1.9), encoded by G_CUJ81274__46__1 or G_CUJ93943__46__1.
- D-Fructose 6-phosphate <-> Glyceraldehyde 3-phosphate + Dihydroxyacetone in the cytoplasm. Fructose 6-phosphate aldolase (EC 4.1.2), encoded by G_CUJ85391__46__1.
- D-Fructose 1,6-bisphosphate <-> Dihydroxyacetone phosphate + Glyceraldehyde 3-phosphate in the cytoplasm. Fructose-bisphosphate aldolase (EC 4.1.2.13), encoded by G_CUJ90185__46__1.
- Dihydroxyacetone phosphate <-> Glyceraldehyde 3-phosphate in the cytoplasm. Triose-phosphate isomerase (EC 5.3.1.1), encoded by G_CUK19455__46__1.
- Nicotinamide adenine dinucleotide + Glyceraldehyde 3-phosphate + Phosphate <-> 3-Phospho-D-glyceroyl phosphate + H+ + Nicotinamide adenine dinucleotide - reduced in the cytoplasm. Glyceraldehyde-3-phosphate dehydrogenase (EC 1.2.1.12, 1.2.1.59), encoded by G_CUJ89924__46__1.
- 3-Phospho-D-glycerate + ATP <-> 3-Phospho-D-glyceroyl phosphate + ADP in the cytoplasm. Phosphoglycerate kinase (EC 2.7.2.3), encoded by G_CUJ89930__46__1.
- H+ + ATP + D-Glucose 1-phosphate -> ADPglucose + Diphosphate in the cytoplasm. Glucose-1-phosphate adenylyltransferase (EC 2.7.7.27), no gene assigned.
- ADPglucose -> H+ + ADP + Glycogen in the cytoplasm. Glycogen synthase (ADPGlc) (EC 2.4.1.21), encoded by G_CUJ81955__46__1.
- Glycogen -> Branching glycogen in the cytoplasm. 1,4-alpha-glucan branching enzyme (glycogen -> bglycogen) (EC 2.4.1.18), encoded by G_CUJ81934__46__1.
- Branching glycogen -> Glycogen in the cytoplasm. Glycogen debranching enzyme (bglycogen -> glycogen) (EC 2.4.1.18), encoded by G_CUJ81934__46__1.
- D-Glucose 1-phosphate + H2O -> Phosphate + D-Glucose in the cytoplasm. Glucose-1-phosphatase (EC 3.1.3.10), no gene assigned.
- D-Glycerate 2-phosphate <-> Phosphoenolpyruvate + H2O in the cytoplasm. Enolase (EC 4.2.1.11), encoded by G_CUK11310__46__1 or G_CUJ87247__46__1.
- Phosphoenolpyruvate + H+ + ADP -> ATP + Pyruvate in the cytoplasm. Pyruvate kinase (EC 2.7.1.40), encoded by G_CUK14137__46__1.
- ATP + H2O + Pyruvate -> Phosphoenolpyruvate + 2 H+ + Phosphate + AMP in the cytoplasm. Phosphoenolpyruvate synthase (EC 2.7.9.2), encoded by G_CUK03476__46__1 or G_CUJ92708__46__1 or G_CUK17607__46__1.
- Nicotinamide adenine dinucleotide + Pyruvate + Coenzyme A -> Acetyl-CoA + Nicotinamide adenine dinucleotide - reduced + CO2 in the cytoplasm. Pyruvate dehydrogenase (EC 1.8.1.4, 1.2.1.51, 1.2.4.1, 2.3.1.12), encoded by (G_CUK11127__46__1 or G_CUJ93381__46__1 or G_CUJ93381__46__1 or G_CUK17867__46__1 or G_CUK17867__46__1) and G_CUK17873__46__1 and G_CUK17878__46__1 and G_CUK02478__46__1.
- H2O + D-Glucose 1-phosphate -> D-Glucose + Phosphate in the periplasm. Glucose-1-phosphatase (EC 3.1.3.10), no gene assigned.
- D-Glycerate 2-phosphate <-> 3-Phospho-D-glycerate in the cytoplasm. Phosphoglycerate mutase (EC 5.4.2.1, 5.4.2.11, 5.4.2.12), encoded by G_CUK01747__46__1.
- H2O + D-Glucose 6-phosphate -> Phosphate + D-Glucose in the cytoplasm. Glucose-6-phosphate phosphatase (EC 3.1.3.9, 3.1.3.58), encoded by G_CUJ87743__46__1.